A. niger genome-scale model (opencobra/cobratoolbox): Phosphatidylcholine
Organism: an organism or community that the file does not name
10 reactions.

1. Glycerol-3-phosphate acyltransferase (908), EC 2.3.1.15
   0.01 Dodecanoyl-[acp] + 0.044 Tetradecanoyl-[acp] + 0.077 Tetradecenoyl-[acp] + 0.224 Hexadecanoyl-[acp] + 0.039 Hexadecenoyl-[acp] + 0.018 Hexadecadienoyl-[acp] + 0.048 Heptadecanoyl-[acp] + 0.068 Octadecanoyl-[acp] + 0.131 Octadecenoyl-[acp] + 0.308 Octadecadienoyl-[acp] + 0.021 Octadecatrienoyl-[acp] + 0.012 Eicosanoyl-[acp] + Glycerol 3-phosphate -> Acyl-carrier protein + 1-acyl-sn-glycerol-3-phosphate used for phosphatidylcholine  (cytoplasm)

2. 1-acylglycerol-3-phosphate acyltransferase (911), EC 2.3.1.51
   0.01 Dodecanoyl-[acp] + 0.044 Tetradecanoyl-[acp] + 0.077 Tetradecenoyl-[acp] + 0.224 Hexadecanoyl-[acp] + 0.039 Hexadecenoyl-[acp] + 0.018 Hexadecadienoyl-[acp] + 0.048 Heptadecanoyl-[acp] + 0.068 Octadecanoyl-[acp] + 0.131 Octadecenoyl-[acp] + 0.308 Octadecadienoyl-[acp] + 0.021 Octadecatrienoyl-[acp] + 0.012 Eicosanoyl-[acp] + 1-acyl-sn-glycerol-3-phosphate used for phosphatidylcholine -> Acyl-carrier protein + Phosphatidate used for phosphatidylcholine  (cytoplasm)

3. Cdp-diacylglycerol synthetase (phosphatidate cytidylyltransferase ) (912), EC 2.7.7.41
   CTP + Phosphatidate used for phosphatidylcholine <-> Cdp-diacylglycerol used for phosphatidylcholine + Pyrophosphate  (cytoplasm)

4. Phosphatidylserine synthase (913), EC 2.7.8.8
   Cdp-diacylglycerol used for phosphatidylcholine + L-Serine <-> CMP + Phosphatidylserine used for phosphatidylcholine  (cytoplasm)

5. Phosphatidylserine decarboxylase (914), EC 4.1.1.65
   Phosphatidylserine used for phosphatidylcholine -> CO2 + Phosphatidylethanolamine used for phosphatidylcholine  (cytoplasm)

6. Phosphatidylethanolamine N-methyltransferase (915), EC 2.1.1.17
   Phosphatidylethanolamine used for phosphatidylcholine + S-Adenosyl-L-methionine, S-Adenosyl-L-methionine; Acylcarnitine -> Phosphatidyl-N-methylethanolamine + S-Adenosyl-L-homocysteine  (cytoplasm)

7. Methylene-fatty-acyl-phospholipid synthase (916), EC 2.1.1.71
   Phosphatidyl-N-methylethanolamine + S-Adenosyl-L-methionine, S-Adenosyl-L-methionine; Acylcarnitine -> Phosphatidyl-N-dimethylethanolamine + S-Adenosyl-L-homocysteine  (cytoplasm)

8. Methylene-fatty-acyl-phospholipid synthase (917), EC 2.1.1.71
   Phosphatidyl-N-dimethylethanolamine + S-Adenosyl-L-methionine, S-Adenosyl-L-methionine; Acylcarnitine -> Phosphatidylcholine + S-Adenosyl-L-homocysteine  (cytoplasm)

9. Glycerol-3-phosphate acyltransferase (909), EC 2.3.1.15
   0.01 Dodecanoyl-[acp] + 0.044 Tetradecanoyl-[acp] + 0.077 Tetradecenoyl-[acp] + 0.224 Hexadecanoyl-[acp] + 0.039 Hexadecenoyl-[acp] + 0.018 Hexadecadienoyl-[acp] + 0.048 Heptadecanoyl-[acp] + 0.068 Octadecanoyl-[acp] + 0.131 Octadecenoyl-[acp] + 0.308 Octadecadienoyl-[acp] + 0.021 Octadecatrienoyl-[acp] + 0.012 Eicosanoyl-[acp] + Glycerone phosphate -> Acyl-carrier protein + 1-acyl-sn-glycerone phosphate used for phosphatidylcholine  (cytoplasm)

10. Acyldihydroxyacetonephosphate reductase/ acylglycerone-phosphate reductase (910), EC 1.1.1.101
   NADPH + 1-acyl-sn-glycerone phosphate used for phosphatidylcholine -> NADP(+) + 1-acyl-sn-glycerol-3-phosphate used for phosphatidylcholine  (cytoplasm)